D-Glutamine and D-glutamate metabolism in an organism or community that the file does not name
Subsystem of bin56_SPAdes_re-assembly_contigs.fa_assembly.RAST.mdl (vicru93/Community-scale-metabolic-modelling-in-AD), a genome-scale metabolic model of an organism or community that the file does not name. It holds 3 reactions.
The model file names no subsystems; reactions are grouped by the subsystem or pathway that their identifiers have in BiGG, VMH, KEGG or MetaCyc, so a group may be only a fragment of its pathway.

- ATP + L-Alanine + UDP-MurNAc -> UDP-N-acetylmuramoyl-L-alanine + ADP + Phosphate + H+ in the cytosol. UDP-N-acetylmuramate:L-alanine ligase (ADP-forming) (EC 6.3.2.8), no gene assigned. Rhea 23373, 23375; KEGG R03193; MetaNetX MNXR138901, MNXR141024.
- D-Glutamate + ATP + UDP-N-acetylmuramoyl-L-alanine -> ADP + Phosphate + H+ + UDP-N-acetylmuramoyl-L-alanyl-D-glutamate in the cytosol. UDP-N-acetylmuramoyl-L-alanine:D-glutamate ligase(ADP-forming) (EC 6.3.2.9), no gene assigned. Rhea 16430, 16432; KEGG R02783; MetaNetX MNXR105038, MNXR138900.
- L-Glutamate -> D-Glutamate in the cytosol. glutamate racemase (EC 5.1.1.3), no gene assigned. Rhea 12816; KEGG R00260; MetaNetX MNXR100288.